AGORA2 Sarcina nov ERR2221290: Fatty acid synthesis
Organism: Sarcina nov ERR2221290
97 reactions and 10 genes.

reaction | equation | compartment | EC | gene rule | PMID
3-oxoacyl-[acyl-carrier-protein] synthase (n-C10:0) | H+ + Malonyl-[acyl-carrier protein] + Octanoyl-ACP (n-C8:0ACP) -> 3-Oxodecanoyl-[acyl-carrier protein] + acyl carrier protein + CO2 | cytosol | 2.3.1.41 | ERR2221290.contigs.RAST.CDS.2419 and ERR2221290.contigs.RAST.CDS.2416 | -
3-oxoacyl-[acyl-carrier-protein] reductase (n-C10:0) | 3-Oxodecanoyl-[acyl-carrier protein] + H+ + NADPH <-> (R)-3-Hydroxydecanoyl-[acyl-carrier protein] + NADP+ | cytosol | 1.1.1.100 | ERR2221290.contigs.RAST.CDS.2417 or ERR2221290.contigs.RAST.CDS.2880 or ERR2221290.contigs.RAST.CDS.331 | -
10-methyl-undecanoyl-ACPmalonyl-[acyl-carrier-protein] C-acyltransferase (decarboxylating) | 10-methyl-undecanoyl-ACP + H+ + Malonyl-[acyl-carrier protein] -> 12-methyl-3-oxo-tridecanoyl-ACP + acyl carrier protein + CO2 | cytosol | 2.3.1.41 | ERR2221290.contigs.RAST.CDS.2419 and ERR2221290.contigs.RAST.CDS.2416 | -
12-methyl-3-oxo-tridecanoyl-ACPNADP+ oxidoreductase | 12-methyl-3-oxo-tridecanoyl-ACP + H+ + NADPH <-> 12-methyl-3-hydroxy-tridecanoyl-ACP + NADP+ | cytosol | 1.1.1.100 | ERR2221290.contigs.RAST.CDS.2417 or ERR2221290.contigs.RAST.CDS.331 or ERR2221290.contigs.RAST.CDS.2880 | -
3-oxoacyl-[acyl-carrier-protein] synthase (n-C12:0) | Decanoyl-ACP (n-C10:0ACP) + H+ + Malonyl-[acyl-carrier protein] -> 3-Oxododecanoyl-[acyl-carrier protein] + acyl carrier protein + CO2 | cytosol | 2.3.1.41 | ERR2221290.contigs.RAST.CDS.2416 and ERR2221290.contigs.RAST.CDS.2419 | -
3-oxoacyl-[acyl-carrier-protein] reductase (n-C12:0) | 3-Oxododecanoyl-[acyl-carrier protein] + H+ + NADPH <-> (R)-3-Hydroxydodecanoyl-[acyl-carrier protein] + NADP+ | cytosol | 1.1.1.100 | ERR2221290.contigs.RAST.CDS.2417 or ERR2221290.contigs.RAST.CDS.2880 or ERR2221290.contigs.RAST.CDS.331 | -
12-methyl-tridecanoyl-ACPmalonyl-[acyl-carrier-protein] C-acyltransferase (decarboxylating) | 12-methyl-tridecanoyl-ACP + H+ + Malonyl-[acyl-carrier protein] -> 14-methyl-3-oxo-pentadecanoyl-ACP + acyl carrier protein + CO2 | cytosol | 2.3.1.41 | ERR2221290.contigs.RAST.CDS.2416 and ERR2221290.contigs.RAST.CDS.2419 | -
14-methyl-3-oxo-pentadecanoyl-ACPNADP+ oxidoreductase | 14-methyl-3-oxo-pentadecanoyl-ACP + H+ + NADPH <-> 14-methyl-3-hydroxy-pentadecanoyl-ACP + NADP+ | cytosol | 1.1.1.100 | ERR2221290.contigs.RAST.CDS.2880 or ERR2221290.contigs.RAST.CDS.331 or ERR2221290.contigs.RAST.CDS.2417 | -
3-oxoacyl-[acyl-carrier-protein] synthase (n-C14:0) | Dodecanoyl-ACP (n-C12:0ACP) + H+ + Malonyl-[acyl-carrier protein] -> 3-Oxotetradecanoyl-[acyl-carrier protein] + acyl carrier protein + CO2 | cytosol | 2.3.1.41 | ERR2221290.contigs.RAST.CDS.2416 and ERR2221290.contigs.RAST.CDS.2419 | -
3-oxoacyl-[acyl-carrier-protein] reductase (n-C14:0) | 3-Oxotetradecanoyl-[acyl-carrier protein] + H+ + NADPH <-> (R)-3-Hydroxytetradecanoyl-[acyl-carrier protein] + NADP+ | cytosol | 1.1.1.100 | ERR2221290.contigs.RAST.CDS.2417 or ERR2221290.contigs.RAST.CDS.331 or ERR2221290.contigs.RAST.CDS.2880 | -
3-oxoacyl-[acyl-carrier-protein] synthase (n-C16:0) | H+ + Malonyl-[acyl-carrier protein] + Myristoyl-ACP (n-C14:0ACP) -> 3-Oxohexadecanoyl-[acyl-carrier protein] + acyl carrier protein + CO2 | cytosol | 2.3.1.41 | ERR2221290.contigs.RAST.CDS.2419 and ERR2221290.contigs.RAST.CDS.2416 | -
3-oxoacyl-[acyl-carrier-protein] reductase (n-C16:0) | 3-Oxohexadecanoyl-[acyl-carrier protein] + H+ + NADPH <-> R-3-hydroxypalmitoyl-[acyl-carrier protein] + NADP+ | cytosol | 1.1.1.100 | ERR2221290.contigs.RAST.CDS.331 or ERR2221290.contigs.RAST.CDS.2880 or ERR2221290.contigs.RAST.CDS.2417 | -
3-oxoacyl-[acyl-carrier-protein] synthase (n-C18:0) | H+ + Malonyl-[acyl-carrier protein] + Palmitoyl-ACP (n-C16:0ACP) -> 3-Oxooctadecanoyl-[acyl-carrier protein] + acyl carrier protein + CO2 | cytosol | 2.3.1.41 | ERR2221290.contigs.RAST.CDS.2419 and ERR2221290.contigs.RAST.CDS.2416 | -
3-oxoacyl-[acyl-carrier-protein] reductase (n-C18:0) | 3-Oxooctadecanoyl-[acyl-carrier protein] + H+ + NADPH <-> (R)-3-Hydroxyoctadecanoyl-[acyl-carrier protein] + NADP+ | cytosol | 1.1.1.100 | ERR2221290.contigs.RAST.CDS.2417 or ERR2221290.contigs.RAST.CDS.331 or ERR2221290.contigs.RAST.CDS.2880 | -
2-methylpropionyl-ACPmalonyl-[acyl-carrier-protein] C-acyltransferase (decarboxylating) | 2-methylpropionyl-ACP,isobutyryl-ACP + H+ + Malonyl-[acyl-carrier protein] -> 4-methyl-3-oxo-pentanoyl-ACP + acyl carrier protein + CO2 | cytosol | 2.3.1.41 | ERR2221290.contigs.RAST.CDS.2419 and ERR2221290.contigs.RAST.CDS.2416 | -
4-methyl-3-oxo-pentanoyl-ACPNADP+ oxidoreductase | 4-methyl-3-oxo-pentanoyl-ACP + H+ + NADPH <-> 4-methyl-3-hydroxy-pentanoyl-ACP + NADP+ | cytosol | 1.1.1.100 | ERR2221290.contigs.RAST.CDS.2880 or ERR2221290.contigs.RAST.CDS.331 or ERR2221290.contigs.RAST.CDS.2417 | -
3-methylbutanoyl-ACPmalonyl-[acyl-carrier-protein] C-acyltransferase (decarboxylating) | 3-methylbutanoyl-ACP,isovaleryl-ACP + H+ + Malonyl-[acyl-carrier protein] -> 5-methyl-3-oxo-hexanoyl-ACP + acyl carrier protein + CO2 | cytosol | 2.3.1.41 | ERR2221290.contigs.RAST.CDS.2416 and ERR2221290.contigs.RAST.CDS.2419 | -
5-methyl-3-oxo-hexanoyl-ACPNADP+ oxidoreductase | 5-methyl-3-oxo-hexanoyl-ACP + H+ + NADPH <-> 5-methyl-3-hydroxy-hexanoyl-ACP + NADP+ | cytosol | 1.1.1.100 | ERR2221290.contigs.RAST.CDS.2880 or ERR2221290.contigs.RAST.CDS.331 or ERR2221290.contigs.RAST.CDS.2417 | -
5-methyl-3-hydroxy-hexanoyl-ACP hydro-lyase | 5-methyl-3-hydroxy-hexanoyl-ACP -> 5-methyl-trans-hex-2-enoyl-ACP + H2O | cytosol | 4.2.1.59 | - | -
5mthex2eACP[c][e]:nad[c]P+ oxidoreductase (A-specific) | 5-methyl-trans-hex-2-enoyl-ACP + H+ + NADPH -> 5-methyl-hexanoyl-ACP + NADP+ | cytosol | 1.3.1.10 | - | -
5-methyl-hexanoyl-ACPmalonyl-[acyl-carrier-protein] C-acyltransferase (decarboxylating) | 5-methyl-hexanoyl-ACP + H+ + Malonyl-[acyl-carrier protein] -> 7-methyl-3-oxo-octanoyl-ACP + acyl carrier protein + CO2 | cytosol | 2.3.1.41 | ERR2221290.contigs.RAST.CDS.2416 and ERR2221290.contigs.RAST.CDS.2419 | -
7-methyl-3-oxo-octanoyl-ACPNADP+ oxidoreductase | 7-methyl-3-oxo-octanoyl-ACP + H+ + NADPH <-> 7-methyl-3-hydroxy-octanoyl-ACP + NADP+ | cytosol | 1.1.1.100 | ERR2221290.contigs.RAST.CDS.331 or ERR2221290.contigs.RAST.CDS.2880 or ERR2221290.contigs.RAST.CDS.2417 | -
7-methyl-3-hydroxy-octanoyl-ACP hydro-lyase | 7-methyl-3-hydroxy-octanoyl-ACP -> 7-methyl-trans-oct-2-enoyl-ACP + H2O | cytosol | 4.2.1.59 | - | -
7mtoct2eACP[c][e]:nad[c]P+ oxidoreductase (A-specific) | 7-methyl-trans-oct-2-enoyl-ACP + H+ + NADPH -> 7-methyl-octanoyl-ACP + NADP+ | cytosol | 1.3.1.10 | - | -
7-methyl-octanoyl-ACPmalonyl-[acyl-carrier-protein] C-acyltransferase (decarboxylating) | 7-methyl-octanoyl-ACP + H+ + Malonyl-[acyl-carrier protein] -> 9-methyl-3-oxo-decanoyl-ACP + acyl carrier protein + CO2 | cytosol | 2.3.1.41 | ERR2221290.contigs.RAST.CDS.2419 and ERR2221290.contigs.RAST.CDS.2416 | -
9-methyl-3-oxo-decanoyl-ACPNADP+ oxidoreductase | 9-methyl-3-oxo-decanoyl-ACP + H+ + NADPH <-> 9-methyl-3-hydroxy-decanoyl-ACP + NADP+ | cytosol | 1.1.1.100 | ERR2221290.contigs.RAST.CDS.2880 or ERR2221290.contigs.RAST.CDS.331 or ERR2221290.contigs.RAST.CDS.2417 | -
9-methyl-3-hydroxy-decanoyl-ACP hydro-lyase | 9-methyl-3-hydroxy-decanoyl-ACP -> 9-methyl-trans-dec-2-enoyl-ACP + H2O | cytosol | 4.2.1.59 | - | -
9mtdec2eACP[c][e]:nad[c]P+ oxidoreductase (A-specific | 9-methyl-trans-dec-2-enoyl-ACP + H+ + NADPH -> 9-methyl-decanoyl-ACP + NADP+ | cytosol | 1.3.1.10 | - | -
9-methyl-decanoyl-ACPmalonyl-[acyl-carrier-protein] C-acyltransferase (decarboxylating) | 9-methyl-decanoyl-ACP + H+ + Malonyl-[acyl-carrier protein] -> 11-methyl-3-oxo-dodecanoyl-ACP + acyl carrier protein + CO2 | cytosol | 2.3.1.41 | ERR2221290.contigs.RAST.CDS.2416 and ERR2221290.contigs.RAST.CDS.2419 | -
11-methyl-3-oxo-dodecanoyl-ACPNADP+ oxidoreductase | 11-methyl-3-oxo-dodecanoyl-ACP + H+ + NADPH <-> 11-methyl-3-hydroxy-dodecanoyl-ACP + NADP+ | cytosol | 1.1.1.100 | ERR2221290.contigs.RAST.CDS.331 or ERR2221290.contigs.RAST.CDS.2880 or ERR2221290.contigs.RAST.CDS.2417 | -
11-methyl-3-hydroxy-dodecanoyl-ACP hydro-lyase | 11-methyl-3-hydroxy-dodecanoyl-ACP -> 11-methyl-trans-dodec-2-enoyl-ACP + H2O | cytosol | 4.2.1.59 | - | -
11mtddec2eACP[c][e]:nad[c]P+ oxidoreductase (A-specific) | 11-methyl-trans-dodec-2-enoyl-ACP + H+ + NADPH -> 11-methyl-dodecanoyl-ACP + NADP+ | cytosol | 1.3.1.10 | - | -
11-methyl-dodecanoyl-ACPmalonyl-[acyl-carrier-protein] C-acyltransferase (decarboxylating) | 11-methyl-dodecanoyl-ACP + H+ + Malonyl-[acyl-carrier protein] -> 13-methyl-3-oxo-tetra-decanoyl-ACP + acyl carrier protein + CO2 | cytosol | 2.3.1.41 | ERR2221290.contigs.RAST.CDS.2419 and ERR2221290.contigs.RAST.CDS.2416 | -
13-methyl-3-oxo-tetra-decanoyl-ACPNADP+ oxidoreductase | 13-methyl-3-oxo-tetra-decanoyl-ACP + H+ + NADPH <-> 13-methyl-3-hydroxy-tetra-decanoyl-ACP + NADP+ | cytosol | 1.1.1.100 | ERR2221290.contigs.RAST.CDS.331 or ERR2221290.contigs.RAST.CDS.2880 or ERR2221290.contigs.RAST.CDS.2417 | -
13-methyl-3-hydroxy-tetra-decanoyl-ACP hydro-lyase | 13-methyl-3-hydroxy-tetra-decanoyl-ACP -> 13-methyl-trans-tetra-dec-2-enoyl-ACP + H2O | cytosol | 4.2.1.59 | - | -
13mtmrs2eACP[c][e]:nad[c]P+ oxidoreductase (A-specific) | 13-methyl-trans-tetra-dec-2-enoyl-ACP + H+ + NADPH -> 13-methyl-tetra-decanoyl-ACP + NADP+ | cytosol | 1.3.1.10 | - | -
13-methyl-tetra-decanoyl-ACPmalonyl-[acyl-carrier-protein] C-acyltransferase (decarboxylating) | 13-methyl-tetra-decanoyl-ACP + H+ + Malonyl-[acyl-carrier protein] -> 15-methyl-3-oxo-hexa-decanoyl-ACP + acyl carrier protein + CO2 | cytosol | 2.3.1.41 | ERR2221290.contigs.RAST.CDS.2419 and ERR2221290.contigs.RAST.CDS.2416 | -
15-methyl-3-oxo-hexa-decanoyl-ACPNADP+ oxidoreductase | 15-methyl-3-oxo-hexa-decanoyl-ACP + H+ + NADPH <-> 15-methyl-3-hydroxy-hexa-decanoyl-ACP + NADP+ | cytosol | 1.1.1.100 | ERR2221290.contigs.RAST.CDS.2880 or ERR2221290.contigs.RAST.CDS.331 or ERR2221290.contigs.RAST.CDS.2417 | -
15-methyl-3-hydroxy-hexa-decanoyl-ACP hydro-lyase | 15-methyl-3-hydroxy-hexa-decanoyl-ACP -> 15-methyl-trans-hexa-dec-2-enoyl-ACP + H2O | cytosol | 4.2.1.59 | - | -
15mtpalm2eACP[c][e]:nad[c]P+ oxidoreductase (A-specific) | 15-methyl-trans-hexa-dec-2-enoyl-ACP + H+ + NADPH -> 15-methyl-hexa-decanoyl-ACP + NADP+ | cytosol | 1.3.1.10 | - | -
4-methyl-3-oxo-hexanoyl-ACPmalonyl-[acyl-carrier-protein] C-acyltransferase (decarboxylating) | 2-methylbutanoyl-ACP,2-methylbutyryl-ACP + H+ + Malonyl-[acyl-carrier protein] -> 4-methyl-3-oxo-hexanoyl-ACP + acyl carrier protein + CO2 | cytosol | 2.3.1.41 | ERR2221290.contigs.RAST.CDS.2416 and ERR2221290.contigs.RAST.CDS.2419 | -
4-methyl-3-oxo-hexanoyl-ACPNADP+ oxidoreductase | 4-methyl-3-oxo-hexanoyl-ACP + H+ + NADPH <-> 4-methyl-3-hydroxy-hexanoyl-ACP + NADP+ | cytosol | 1.1.1.100 | ERR2221290.contigs.RAST.CDS.2417 or ERR2221290.contigs.RAST.CDS.2880 or ERR2221290.contigs.RAST.CDS.331 | -
4-methyl-3-hydroxy-hexanoyl-ACP hydro-lyase | 4-methyl-3-hydroxy-hexanoyl-ACP -> 4-methyl-trans-hex-2-enoyl-ACP + H2O | cytosol | 4.2.1.59 | - | -
4mthex2eACP[c][e]:nad[c]P+ oxidoreductase (A-specific) | 4-methyl-trans-hex-2-enoyl-ACP + H+ + NADPH -> 4-methyl-hexanoyl-ACP + NADP+ | cytosol | 1.3.1.10 | - | -
4-methyl-hexanoyl-ACPmalonyl-[acyl-carrier-protein] C-acyltransferase (decarboxylating) | 4-methyl-hexanoyl-ACP + H+ + Malonyl-[acyl-carrier protein] -> 6-methyl-3-oxo-octanoyl-ACP + acyl carrier protein + CO2 | cytosol | 2.3.1.41 | ERR2221290.contigs.RAST.CDS.2416 and ERR2221290.contigs.RAST.CDS.2419 | -
6-methyl-3-oxo-octanoyl-ACPNADP+ oxidoreductase | 6-methyl-3-oxo-octanoyl-ACP + H+ + NADPH <-> 6-methyl-3-hydroxy-octanoyl-ACP + NADP+ | cytosol | 1.1.1.100 | ERR2221290.contigs.RAST.CDS.331 or ERR2221290.contigs.RAST.CDS.2880 or ERR2221290.contigs.RAST.CDS.2417 | -
6-methyl-3-hydroxy-octanoyl-ACP hydro-lyase | 6-methyl-3-hydroxy-octanoyl-ACP -> 6-methyl-trans-oct-2-enoyl-ACP + H2O | cytosol | 4.2.1.59 | - | -
6mtoct2eACP[c][e]:nad[c]P+ oxidoreductase (A-specific) | 6-methyl-trans-oct-2-enoyl-ACP + H+ + NADPH -> 6-methyl-octanoyl-ACP + NADP+ | cytosol | 1.3.1.10 | - | -
6-methyl-octanoyl-ACPmalonyl-[acyl-carrier-protein] C-acyltransferase (decarboxylating) | 6-methyl-octanoyl-ACP + H+ + Malonyl-[acyl-carrier protein] -> 8-methyl-3-oxo-decanoyl-ACP + acyl carrier protein + CO2 | cytosol | 2.3.1.41 | ERR2221290.contigs.RAST.CDS.2419 and ERR2221290.contigs.RAST.CDS.2416 | -
8-methyl-3-oxo-decanoyl-ACPNADP+ oxidoreductase | 8-methyl-3-oxo-decanoyl-ACP + H+ + NADPH <-> 8-methyl-3-hydroxy-decanoyl-ACP + NADP+ | cytosol | 1.1.1.100 | ERR2221290.contigs.RAST.CDS.331 or ERR2221290.contigs.RAST.CDS.2880 or ERR2221290.contigs.RAST.CDS.2417 | -
8-methyl-3-hydroxy-decanoyl-ACP hydro-lyase | 8-methyl-3-hydroxy-decanoyl-ACP -> 8-methyl-trans-dec-2-enoyl-ACP + H2O | cytosol | 4.2.1.59 | - | -
8mtdec2eACP[c][e]:nad[c]P+ oxidoreductase (A-specific) | 8-methyl-trans-dec-2-enoyl-ACP + H+ + NADPH -> 8-methyl-decanoyl-ACP + NADP+ | cytosol | 1.3.1.10 | - | -
8-methyl-decanoyl-ACPmalonyl-[acyl-carrier-protein] C-acyltransferase (decarboxylating) | 8-methyl-decanoyl-ACP + H+ + Malonyl-[acyl-carrier protein] -> 10-methyl-3-oxo-dodecanoyl-ACP + acyl carrier protein + CO2 | cytosol | 2.3.1.41 | ERR2221290.contigs.RAST.CDS.2419 and ERR2221290.contigs.RAST.CDS.2416 | -
10-methyl-3-oxo-dodecanoyl-ACPNADP+ oxidoreductase | 10-methyl-3-oxo-dodecanoyl-ACP + H+ + NADPH <-> 10-methyl-3-hydroxy-dodecanoyl-ACP + NADP+ | cytosol | 1.1.1.100 | ERR2221290.contigs.RAST.CDS.2417 or ERR2221290.contigs.RAST.CDS.331 or ERR2221290.contigs.RAST.CDS.2880 | -
10-methyl-3-hydroxy-dodecanoyl-ACP hydro-lyase | 10-methyl-3-hydroxy-dodecanoyl-ACP -> 10-methyl-trans-dodec-2-enoyl-ACP + H2O | cytosol | 4.2.1.59 | - | -
10mtddec2eACP[c][e]:nad[c]P+ oxidoreductase (A-specific) | 10-methyl-trans-dodec-2-enoyl-ACP + H+ + NADPH -> 10-methyl-dodecanoyl-ACP + NADP+ | cytosol | 1.3.1.10 | - | -
10-methyl-dodecanoyl-ACPmalonyl-[acyl-carrier-protein] C-acyltransferase (decarboxylating) | 10-methyl-dodecanoyl-ACP + H+ + Malonyl-[acyl-carrier protein] -> 12-methyl-3-oxo-tetra-decanoyl-ACP + acyl carrier protein + CO2 | cytosol | 2.3.1.41 | ERR2221290.contigs.RAST.CDS.2419 and ERR2221290.contigs.RAST.CDS.2416 | -
12-methyl-3-oxo-tetra-decanoyl-ACPNADP+ oxidoreductase | 12-methyl-3-oxo-tetra-decanoyl-ACP + H+ + NADPH <-> 12-methyl-3-hydroxy-tetra-decanoyl-ACP + NADP+ | cytosol | 1.1.1.100 | ERR2221290.contigs.RAST.CDS.2417 or ERR2221290.contigs.RAST.CDS.331 or ERR2221290.contigs.RAST.CDS.2880 | -
12-methyl-3-hydroxy-tetra-decanoyl-ACP hydro-lyase | 12-methyl-3-hydroxy-tetra-decanoyl-ACP -> 12-methyl-trans-tetra-dec-2-enoyl-ACP + H2O | cytosol | 4.2.1.59 | - | -
12mtmrs2eACP[c][e]:nad[c]P+ oxidoreductase (A-specific) | 12-methyl-trans-tetra-dec-2-enoyl-ACP + H+ + NADPH -> 12-methyl-tetra-decanoyl-ACP + NADP+ | cytosol | 1.3.1.10 | - | -
12-methyl-tetra-decanoyl-ACPmalonyl-[acyl-carrier-protein] C-acyltransferase (decarboxylating) | 12-methyl-tetra-decanoyl-ACP + H+ + Malonyl-[acyl-carrier protein] -> 14-methyl-3-oxo-hexa-decanoyl-ACP + acyl carrier protein + CO2 | cytosol | 2.3.1.41 | ERR2221290.contigs.RAST.CDS.2419 and ERR2221290.contigs.RAST.CDS.2416 | -
14-methyl-3-oxo-hexa-decanoyl-ACPNADP+ oxidoreductase | 14-methyl-3-oxo-hexa-decanoyl-ACP + H+ + NADPH <-> 14-methyl-3-hydroxy-hexa-decanoyl-ACP + NADP+ | cytosol | 1.1.1.100 | ERR2221290.contigs.RAST.CDS.2417 or ERR2221290.contigs.RAST.CDS.2880 or ERR2221290.contigs.RAST.CDS.331 | -
14-methyl-3-hydroxy-hexa-decanoyl-ACP hydro-lyase | 14-methyl-3-hydroxy-hexa-decanoyl-ACP -> 14-methyl-trans-hexa-dec-2-enoyl-ACP + H2O | cytosol | 4.2.1.59 | - | -
14mtpalm2eACP[c][e]:nad[c]P+ oxidoreductase (A-specific) | 14-methyl-trans-hexa-dec-2-enoyl-ACP + H+ + NADPH -> 14-methyl-hexa-decanoyl-ACP + NADP+ | cytosol | 1.3.1.10 | - | -
4-methyl-pentanoyl-ACPmalonyl-[acyl-carrier-protein] C-acyltransferase (decarboxylating) | 4-methyl-pentanoyl-ACP + H+ + Malonyl-[acyl-carrier protein] -> 6-methyl-3-oxo-heptanoyl-ACP + acyl carrier protein + CO2 | cytosol | 2.3.1.41 | ERR2221290.contigs.RAST.CDS.2419 and ERR2221290.contigs.RAST.CDS.2416 | -
6-methyl-3-oxo-heptanoyl-ACPNADP+ oxidoreductase | 6-methyl-3-oxo-heptanoyl-ACP + H+ + NADPH <-> 6-methyl-3-hydroxy-heptanoyl-ACP + NADP+ | cytosol | 1.1.1.100 | ERR2221290.contigs.RAST.CDS.2880 or ERR2221290.contigs.RAST.CDS.331 or ERR2221290.contigs.RAST.CDS.2417 | -
3-oxoacyl-[acyl-carrier-protein] synthase (n-C6:0) | Butyryl-ACP (n-C4:0ACP) + H+ + Malonyl-[acyl-carrier protein] -> 3-Oxohexanoyl-[acyl-carrier protein] + acyl carrier protein + CO2 | cytosol | 2.3.1.41 | ERR2221290.contigs.RAST.CDS.2416 and ERR2221290.contigs.RAST.CDS.2419 | -
3-oxoacyl-[acyl-carrier-protein] reductase (n-C6:0) | 3-Oxohexanoyl-[acyl-carrier protein] + H+ + NADPH <-> (R)-3-Hydroxyhexanoyl-[acyl-carrier protein] + NADP+ | cytosol | 1.1.1.100 | ERR2221290.contigs.RAST.CDS.331 or ERR2221290.contigs.RAST.CDS.2880 or ERR2221290.contigs.RAST.CDS.2417 | -
6-methyl-heptanoyl-ACPmalonyl-[acyl-carrier-protein] C-acyltransferase (decarboxylating) | 6-methyl-heptanoyl-ACP + H+ + Malonyl-[acyl-carrier protein] -> 8-methyl-3-oxo-nonanoyl-ACP + acyl carrier protein + CO2 | cytosol | 2.3.1.41 | ERR2221290.contigs.RAST.CDS.2419 and ERR2221290.contigs.RAST.CDS.2416 | -
8-methyl-3-oxo-nonanoyl-ACPNADP+ oxidoreductase | 8-methyl-3-oxo-nonanoyl-ACP + H+ + NADPH <-> 8-methyl-3-hydroxy-nonanoyl-ACP + NADP+ | cytosol | 1.1.1.100 | ERR2221290.contigs.RAST.CDS.2417 or ERR2221290.contigs.RAST.CDS.2880 or ERR2221290.contigs.RAST.CDS.331 | -
3-oxoacyl-[acyl-carrier-protein] synthase (n-C8:0) | H+ + Hexanoyl-ACP (n-C6:0ACP) + Malonyl-[acyl-carrier protein] -> 3-Oxooctanoyl-[acyl-carrier protein] + acyl carrier protein + CO2 | cytosol | 2.3.1.41 | ERR2221290.contigs.RAST.CDS.2416 and ERR2221290.contigs.RAST.CDS.2419 | -
3-oxoacyl-[acyl-carrier-protein] reductase (n-C8:0) | 3-Oxooctanoyl-[acyl-carrier protein] + H+ + NADPH <-> (R)-3-Hydroxyoctanoyl-[acyl-carrier protein] + NADP+ | cytosol | 1.1.1.100 | ERR2221290.contigs.RAST.CDS.2880 or ERR2221290.contigs.RAST.CDS.331 or ERR2221290.contigs.RAST.CDS.2417 | -
8-methyl-nonanoyl-ACPmalonyl-[acyl-carrier-protein] C-acyltransferase (decarboxylating) | 8-methyl-nonanoyl-ACP + H+ + Malonyl-[acyl-carrier protein] -> 10-methyl-3-oxo-undecanoyl-ACP + acyl carrier protein + CO2 | cytosol | 2.3.1.41 | ERR2221290.contigs.RAST.CDS.2419 and ERR2221290.contigs.RAST.CDS.2416 | -
10-methyl-3-oxo-undecanoyl-ACPNADP+ oxidoreductase | 10-methyl-3-oxo-undecanoyl-ACP + H+ + NADPH <-> 10-methyl-3-hydroxy-undecanoyl-ACP + NADP+ | cytosol | 1.1.1.100 | ERR2221290.contigs.RAST.CDS.2417 or ERR2221290.contigs.RAST.CDS.2880 or ERR2221290.contigs.RAST.CDS.331 | -
3-hydroxyacyl-CoA ((R)-3-hydroxybutanoyl-CoA) | (R)-3-hydroxybutanoyl-CoA(4-) <-> crotonoyl-CoA(4-) + H2O | cytosol | 4.2.1.55 | ERR2221290.contigs.RAST.CDS.1889 or ERR2221290.contigs.RAST.CDS.2979 | -
Fatty-Acid- Coenzyme A Ligase (Tetradecanoate) | ATP + CoA + tetradecanoate (n-C14:0) -> AMP + Diphosphate + Tetradecanoyl-CoA (n-C14:0CoA) | cytosol | 6.2.1.3 | ERR2221290.contigs.RAST.CDS.452 or ERR2221290.contigs.RAST.CDS.448 | -
C160 Fatty Acid Activation | ATP + CoA + Hexadecanoate (n-C16:0) -> AMP + Palmitoyl-CoA (n-C16:0CoA) + Diphosphate | cytosol | 6.2.1.3 | ERR2221290.contigs.RAST.CDS.452 or ERR2221290.contigs.RAST.CDS.448 | -
Fatty-Acid- Coenzyme A Ligase (Hexadecenoate) | ATP + CoA + Hexadecenoate (n-C16:1) <-> AMP + Hexadecenoyl-CoA (n-C16:1CoA) + Diphosphate | cytosol | - | ERR2221290.contigs.RAST.CDS.448 or ERR2221290.contigs.RAST.CDS.452 | -
C180 Fatty Acid Activation | ATP + CoA + octadecanoate (n-C18:0) -> AMP + Diphosphate + Stearoyl-CoA (n-C18:0CoA) | cytosol | 6.2.1.3 | ERR2221290.contigs.RAST.CDS.452 or ERR2221290.contigs.RAST.CDS.448 | -
C181 Fatty Acid Activation | ATP + CoA + octadecenoate (n-C18:1) -> AMP + Octadecenoyl-CoA (n-C18:1CoA) + Diphosphate | cytosol | 6.2.1.3 | ERR2221290.contigs.RAST.CDS.452 or ERR2221290.contigs.RAST.CDS.448 | -
fatty-acid--CoA ligase (ANTEISO15) | ATP + CoA + Fatty acid (Anteiso-C15:0) <-> fa4coa,Anteiso-C15:0 CoA Anteisopentadecanoyl-CoA + AMP + Diphosphate | cytosol | 6.2.1.3 | ERR2221290.contigs.RAST.CDS.452 or ERR2221290.contigs.RAST.CDS.448 | -
fatty-acid--CoA ligase (ANTEISO17) | ATP + CoA + Fatty acid (Anteiso-C17:0) <-> fa12coa,Anteiso-C17:0 CoA Anteisoheptadecanoyl-CoA + AMP + Diphosphate | cytosol | 6.2.1.3 | ERR2221290.contigs.RAST.CDS.448 or ERR2221290.contigs.RAST.CDS.452 | -
fatty-acid--CoA ligase (ISO14) | ATP + CoA + Fatty acid (Iso-C14:0) <-> AMP + fa1coa,Iso-C14:0 CoA Isotetradecanoyl-CoA + Diphosphate | cytosol | 6.2.1.3 | ERR2221290.contigs.RAST.CDS.452 or ERR2221290.contigs.RAST.CDS.448 | -
fatty-acid--CoA ligase (ISO15) | ATP + CoA + Fatty acid (Iso-C15:0) <-> AMP + fa3coa,Iso-C15:0 CoA Isopentadecanoyl-CoA + Diphosphate | cytosol | 6.2.1.3 | ERR2221290.contigs.RAST.CDS.448 or ERR2221290.contigs.RAST.CDS.452 | -
fatty-acid--CoA ligase (ISO16) | ATP + CoA + Fatty acid (iso-C16:0) <-> AMP + fa6coa,Iso-C16:0 CoA Isohexadecanoyl-CoA + Diphosphate | cytosol | 6.2.1.3 | ERR2221290.contigs.RAST.CDS.452 or ERR2221290.contigs.RAST.CDS.448 | -
fatty-acid--CoA ligase (ISO17) | ATP + CoA + Fatty acid (Iso-C17:0) <-> AMP + fa11coa, Iso-C17:0 CoA Isoheptadecanoyl-CoA + Diphosphate | cytosol | 6.2.1.3 | ERR2221290.contigs.RAST.CDS.452 or ERR2221290.contigs.RAST.CDS.448 | -
3-hydroxyacyl-CoA dehydrogenase (acetoacetyl-CoA) | Acetoacetyl-CoA + H+ + NADH <-> (S)-3-hydroxybutanoyl-CoA(4-) + NAD+ | cytosol | 1.1.1.35 | ERR2221290.contigs.RAST.CDS.2975 and unknown gene | -
3-hydroxyacyl-CoA dehydrogenase (3-oxohexanoyl-CoA) | 3-Oxohexanoyl-CoA + H+ + NADH <-> (S)-3-Hydroxyhexanoyl-CoA + NAD+ | cytosol | 1.1.1.35 | ERR2221290.contigs.RAST.CDS.2975 and unknown gene | -
3-hydroxyacyl-CoA dehydrogenase (3-oxooctanoyl-CoA) | 3-Oxooctanoyl-CoA + H+ + NADH <-> (S)-3-Hydroxyoctanoyl-CoA + NAD+ | cytosol | 1.1.1.35 | unknown gene and ERR2221290.contigs.RAST.CDS.2975 | -
3-hydroxyacyl-CoA dehydrogenase (3-oxodecanoyl-CoA) | 3-Oxodecanoyl-CoA + H+ + NADH <-> (S)-3-Hydroxydecanoyl-CoA + NAD+ | cytosol | 1.1.1.35 | unknown gene and ERR2221290.contigs.RAST.CDS.2975 | -
3-hydroxyacyl-CoA dehydrogenase (3-oxododecanoyl-CoA) | 3-Oxododecanoyl-CoA + H+ + NADH <-> (S)-3-Hydroxydodecanoyl-CoA + NAD+ | cytosol | 1.1.1.35 | ERR2221290.contigs.RAST.CDS.2975 and unknown gene | -
3-hydroxyacyl-CoA dehydrogenase (3-oxotetradecanoyl-CoA) | 3-Oxotetradecanoyl-CoA + H+ + NADH <-> (S)-3-Hydroxytetradecanoyl-CoA + NAD+ | cytosol | 1.1.1.35 | ERR2221290.contigs.RAST.CDS.2975 and unknown gene | -
3-hydroxyacyl-CoA dehydrogenase (3-oxohexadecanoyl-CoA) | 3-oxopalmitoyl-CoA(4-) + H+ + NADH <-> (S)-3-Hydroxyhexadecanoyl-CoA + NAD+ | cytosol | 1.1.1.35 | ERR2221290.contigs.RAST.CDS.2975 and unknown gene | -
3-hydroxyacyl-CoA dehydrogenase (2-Methylacetoacetyl-CoA) | (2S,3S)-3-hydroxy-2-methylbutanoyl-CoA(4-) + NAD+ <-> 2-methylacetoacetyl-CoA(4-) + H+ + NADH | cytosol | 1.1.1.35 | ERR2221290.contigs.RAST.CDS.2975 and unknown gene | -
3-hydroxyadipyl-CoA dehydrogenase (NADH) | (3S)-3-Hydroxyadipyl-CoA + NAD+ -> H+ + NADH + 3-Oxoadipyl-CoA | cytosol | 1.1.1.35 | unknown gene and ERR2221290.contigs.RAST.CDS.2975 | -
beta-ketoacyl-ACP synthase | Acetyl-ACP + H+ + Malonyl-[acyl-carrier protein] -> acyl carrier protein + Acetoacetyl-ACP + CO2 | cytosol | 2.3.1.41 | ERR2221290.contigs.RAST.CDS.2416 and ERR2221290.contigs.RAST.CDS.2419 | -
3-oxoacyl-[acyl-carrier-protein] reductase (n-C4:0) | Acetoacetyl-ACP + H+ + NADPH <-> (3R)-3-Hydroxyacyl-[acyl-carrier protein] + NADP+ | cytosol | 1.1.1.100 | ERR2221290.contigs.RAST.CDS.2880 or ERR2221290.contigs.RAST.CDS.331 or ERR2221290.contigs.RAST.CDS.2417 | -

Genes: ERR2221290.contigs.RAST.CDS.2417, ERR2221290.contigs.RAST.CDS.2880, ERR2221290.contigs.RAST.CDS.331, ERR2221290.contigs.RAST.CDS.2419, ERR2221290.contigs.RAST.CDS.2416, ERR2221290.contigs.RAST.CDS.1889, ERR2221290.contigs.RAST.CDS.2979, ERR2221290.contigs.RAST.CDS.452, ERR2221290.contigs.RAST.CDS.448, ERR2221290.contigs.RAST.CDS.2975